Vitamin B12 metabolism in Blautia torques ERR1203966
Subsystem of AGORA2 Blautia torques ERR1203966, a genome-scale metabolic model of Blautia torques ERR1203966, version 2.01. It holds 25 reactions and 13 genes.

1. Cobinamide adenyltransferase, EC 2.5.1.17
   ATP + Cobinamide + H+ <-> Adenosyl cobinamide + triphosphate(5-)  (cytosol)
   Genes: ERR1203966.contigs.RAST.CDS.1349
   MetaNetX MNXR81868

2. Adenosyl cobinamide kinase, EC 2.7.1.156
   Adenosyl cobinamide + ATP -> Adenosyl cobinamide phosphate + ADP + H+  (cytosol)
   Genes: ERR1203966.contigs.RAST.CDS.1321
   MetaNetX MNXR81559

3. Adenosyl cobinamide phosphate guanyltransferase, EC 2.7.1.156
   Adenosyl cobinamide phosphate + GTP + H+ -> Adenosine-GDP-cobinamide + Diphosphate  (cytosol)
   Genes: ERR1203966.contigs.RAST.CDS.1321
   MetaNetX MNXR356

4. Adenosylcobalamin 5-phosphate synthase, EC 3.1.3.73
   Adenosine-GDP-cobinamide + N1-(alpha-D-ribosyl)-5,6-dimethylbenzimidazole -> Adenosylcobalamin + GMP + H+  (cytosol)
   Genes: ERR1203966.contigs.RAST.CDS.1336
   MetaNetX MNXR81563

5. Adenosyl cobinamide kinase (GTP), EC 2.7.1.156
   Adenosyl cobinamide + GTP -> Adenosyl cobinamide phosphate + GDP + H+  (cytosol)
   Genes: ERR1203966.contigs.RAST.CDS.1321
   MetaNetX MNXR85460

6. precorrin-8X methylmutase, EC 5.4.1.2
   cobalt-precorrin 8 <-> Cobyrinate  (cytosol)
   Genes: ERR1203966.contigs.RAST.CDS.1320
   MetaNetX MNXR82041

7. Oxygen Independent coproporphyrinogen-III oxidase, EC 1.3.99.22
   2 S-Adenosyl-L-methionine + Coproporphyrinogen III -> 2 CO2 + 2 5-Deoxyadenosine + 2 L-methionine + Protoporphyrinogen IX  (cytosol)
   MetaNetX MNXR1273

8. cob(I)yrinic acid a,c-diamide adenosyltransferase, EC 2.5.1.17
   ATP + Cob(I)yrinate a,c diamide + H+ -> Adenosyl cobyrinate diamide + triphosphate(5-)  (cytosol)
   Genes: ERR1203966.contigs.RAST.CDS.1349
   MetaNetX MNXR82082

9. adenosylcobyric acid synthase (glutamine-hydrolysing), EC 6.3.5.10
   Adenosyl cobyrinate diamide + 4 ATP + 4 L-glutamine + 4 H2O -> adenosyl-cobyric acid + 4 ADP + 4 L-glutamate + 4 H+ + 4 phosphate  (cytosol)
   Genes: ERR1203966.contigs.RAST.CDS.1332
   MetaNetX MNXR81554

10. adenosylcobinamide-phosphate synthase, EC 6.3.1.10
   adenosyl-cobyric acid + 1-Aminopropan-2-ol + ATP -> Adenosyl cobinamide + ADP + H+ + phosphate  (cytosol)
   Genes: ERR1203966.contigs.RAST.CDS.1334
   MetaNetX MNXR81553

11. adenosylcobinamide-phosphate synthase, EC 6.3.1.10
   adenosyl-cobyric acid + D-1-Aminopropan-2-ol O-phosphate + ATP -> Adenosyl cobinamide phosphate + ADP + H+ + phosphate  (cytosol)
   Genes: ERR1203966.contigs.RAST.CDS.1334
   MetaNetX MNXR469

12. precorrin-3B C17-methyltransferase, EC 2.1.1.131
   S-Adenosyl-L-methionine + Precorrin 3B -> S-Adenosyl-L-homocysteine + 3 H+ + Precorrin 4  (cytosol)
   Genes: ERR1203966.contigs.RAST.CDS.1339
   MetaNetX MNXR4114

13. S adenosyl L methionine precorrin 1 C methyltransferase
   S-Adenosyl-L-methionine + Precorrin 1 <-> S-Adenosyl-L-homocysteine + dihydrosirohydrochlorin  (cytosol)
   Genes: ERR1203966.contigs.RAST.CDS.1330
   MetaNetX MNXR6043

14. S adenosyl L methionine uroporphyrinogen III C methyltransferase
   S-Adenosyl-L-methionine + Uroporphyrinogen III <-> S-Adenosyl-L-homocysteine + H+ + Precorrin 1  (cytosol)
   Genes: ERR1203966.contigs.RAST.CDS.1330
   MetaNetX MNXR5475

15. precorrin-2 C20-methyltransferase, EC 2.1.1.130
   S-Adenosyl-L-methionine + dihydrosirohydrochlorin -> S-Adenosyl-L-homocysteine + H+ + Precorrin 3 A  (cytosol)
   Genes: ERR1203966.contigs.RAST.CDS.1341
   MetaNetX MNXR4115

16. sirohydrochlorin dehydrogenase (NAD), EC 1.3.1.76, 2.1.1.107
   dihydrosirohydrochlorin + NAD+ -> H+ + NADH + sirohydrochlorin  (cytosol)
   MetaNetX MNXR69898

17. sirohydrochlorin cobaltochelatase, irreversible, EC 4.99.1.3
   Co2+ + sirohydrochlorin -> cobalt-precorrin 2 + H+  (cytosol)
   Genes: ERR1203966.contigs.RAST.CDS.1344
   MetaNetX MNXR85382

18. precorrin-2 C20-methyltransferase, EC 2.1.1.130
   S-Adenosyl-L-methionine + cobalt-precorrin 2 -> S-Adenosyl-L-homocysteine + cobalt-precorrin 3 + H+  (cytosol)
   Genes: ERR1203966.contigs.RAST.CDS.1341
   MetaNetX MNXR82029

19. precorrin-3B C17-methyltransferase, EC 2.1.1.131
   S-Adenosyl-L-methionine + cobalt-precorrin 3 -> S-Adenosyl-L-homocysteine + cobalt-precorrin 4  (cytosol)
   Genes: ERR1203966.contigs.RAST.CDS.1339
   MetaNetX MNXR68567

20. precorrin-4 C11-methyltransferase, EC 2.1.1.133
   S-Adenosyl-L-methionine + cobalt-precorrin 4 -> S-Adenosyl-L-homocysteine + cobalt-precorrin 5 + H+  (cytosol)
   Genes: ERR1203966.contigs.RAST.CDS.1340
   MetaNetX MNXR68568

21. sirohydrochlorin ferrochelatase, EC 2.1.1.107, 1.3.1.76, 4.99.1.4
   Fe2+ + sirohydrochlorin -> 3 H+ + Siroheme  (cytosol)
   Genes: ERR1203966.contigs.RAST.CDS.1344
   MetaNetX MNXR69900

22. precorrin-4 C11-methyltransferase, EC 2.1.1.133
   S-Adenosyl-L-methionine + Precorrin 4 -> S-Adenosyl-L-homocysteine + H+ + Precorrin 5  (cytosol)
   Genes: ERR1203966.contigs.RAST.CDS.1340
   MetaNetX MNXR4113

23. precorrin-8X methylmutase, EC 5.4.1.2
   H+ + Precorrin 8 -> Hydrogenobyrinate  (cytosol)
   Genes: ERR1203966.contigs.RAST.CDS.1320
   MetaNetX MNXR83577

24. alpha-ribazole 5-phosphate phosphatase, EC 3.1.3.-
   N1-(5-Phospho-alpha-D-ribosyl)-5,6-dimethylbenzimidazole + H2O -> phosphate + N1-(alpha-D-ribosyl)-5,6-dimethylbenzimidazole  (cytosol)
   Genes: ERR1203966.contigs.RAST.CDS.1335
   MetaNetX MNXR4671

25. threonine-phosphate decarboxylase, EC 4.1.1.81
   H+ + L-Threonine O-3-phosphate -> D-1-Aminopropan-2-ol O-phosphate + CO2  (cytosol)
   Genes: ERR1203966.contigs.RAST.CDS.1333
   MetaNetX MNXR5061